Alternate Carbon, Levulinate Metabolism in an organism or community that the file does not name
Subsystem of SRR9206104.asm1 (Gibbons-Lab/2021_microbiome_course_data), a genome-scale metabolic model of an organism or community that the file does not name. It holds 7 reactions and 2 genes.
The model file names no subsystems; reactions are grouped by the subsystem or pathway that their identifiers have in BiGG, VMH, KEGG or MetaCyc, so a group may be only a fragment of its pathway.

1. Levulinate CoA ligase
   4 Oxopentanoate + ATP + CoA => 4 Oxopentanoyl CoA + AMP + Diphosphate  (cytosol)
   Genes: k141_849_132

2. 4 Oxopentanoyl CoA 4 dehydrogenase (NAD)
   4 Oxopentanoyl CoA + H+ + NADH => 4 Hydroxypentanoyl CoA + NAD+  (cytosol)
   Genes: k141_852_171

3. 4 Hydroxypentanoyl CoA kinase
   4 Hydroxypentanoyl CoA + ATP => 4 Phosphooxypentanoyl CoA + ADP + H+  (cytosol)

4. 4 (Phosphooxy pentanoyl CoA mutase
   4 Phosphooxypentanoyl CoA => 3 Pentenoyl CoA + Phosphate  (cytosol)

5. 4 (Phosphooxy pentanoyl CoA mutase
   3 Pentenoyl CoA <=> 2 Pentenoyl CoA  (cytosol)

6. 4 (Phosphooxy pentanoyl CoA mutase
   2 Pentenoyl CoA + H2O => 3-Hydroxypentoyl-CoA  (cytosol)

7. 4 Oxopentanoyl CoA 4 dehydrogenase (NADP)
   4 Oxopentanoyl CoA + H+ + NADPH => 4 Hydroxypentanoyl CoA + NADP+  (cytosol)
   Genes: k141_852_171